One subsystem of 259063.0 (lanl/friendlyNets), a genome-scale metabolic model of Anaerocolumna jejuensis: 6 reactions and 3 genes.
The model file names no subsystems; reactions are grouped by the subsystem or pathway that their identifiers have in BiGG, VMH, KEGG or MetaCyc, so a group may be only a fragment of its pathway.

1. Hexanoyl-CoA:acetyl-CoA C-acyltransferase, EC 2.3.1.16
   Hexanoyl-CoA + Acetyl-CoA ⇌ 3-Oxooctanoyl-CoA + CoA  (cytosol)
   Genes: SHK66680.1 or SHL62803.1 or SHL04565.1

2. Octanoyl-CoA:acetyl-CoA C-acyltransferase, EC 2.3.1.16
   Octanoyl-CoA + Acetyl-CoA ⇌ 3-Oxodecanoyl-CoA + CoA  (cytosol)
   Genes: SHK66680.1 or SHL62803.1 or SHL04565.1 or SHK66680.1 or SHL62803.1 or SHL04565.1

3. myristoyl-CoA:acetylCoA C-myristoyltransferase, EC 2.3.1.155, 2.3.1.16
   Myristoyl-CoA + Acetyl-CoA ⇌ 3-Oxopalmitoyl-CoA + CoA  (cytosol)
   Genes: SHK66680.1 or SHL62803.1 or SHL04565.1

4. Decanoyl-CoA:acetyl-CoA C-acyltransferase, EC 2.3.1.16
   Decanoyl-CoA + Acetyl-CoA ⇌ 3-Oxododecanoyl-CoA + CoA  (cytosol)
   Genes: SHK66680.1 or SHL62803.1 or SHL04565.1 or SHK66680.1 or SHL62803.1 or SHL04565.1

5. butanoyl-CoA:acetyl-CoA C-butanoyltransferase, EC 2.3.1.16, 2.3.1.9
   Acetyl-CoA + Butyryl-CoA ⇌ 3-Oxohexanoyl-CoA + CoA  (cytosol)
   Genes: SHK66680.1 or SHL62803.1 or SHL04565.1 or SHK66680.1 or SHL62803.1 or SHL04565.1

6. Lauroyl-CoA:acetyl-CoA C-acyltransferase, EC 2.3.1.16
   Lauroyl-CoA + Acetyl-CoA ⇌ 3-Oxotetradecanoyl-CoA + CoA  (cytosol)
   Genes: SHK66680.1 or SHL62803.1 or SHL04565.1 or SHK66680.1 or SHL62803.1 or SHL04565.1

Subsystem: Fatty acid elongation